A KEGG organism pathway
Organism: Bacillus thuringiensis Bt407 (Prokaryotes > Bacteria > Bacilli > Bacillus)
Projected from a reference pathway through KEGG orthologs, so not all of it need apply to this organism.

Reactions:
di-trans,poly-cis-Undecaprenyl diphosphate => di-trans,poly-cis-Undecaprenyl phosphate. di-trans,poly-cis-Undecaprenyl diphosphate + H2O <=> di-trans,poly-cis-Undecaprenyl phosphate + Orthophosphate (R05627, EC 3.6.1.27). Catalysed by undecaprenyl-diphosphatase: uppP1 (BTB_c07530), uppP2 (BTB_c14260), uppP3 (BTB_c28180); undecaprenyl-diphosphatase: bcrC (BTB_c27660).
UDP-N-acetyl-D-glucosamine + di-trans,poly-cis-Undecaprenyl phosphate => beta-GlcNAc-P-undecaprenol. UDP-N-acetyl-D-glucosamine + di-trans,poly-cis-Undecaprenyl phosphate <=> UDP + beta-GlcNAc-P-undecaprenol (R12808). Catalysed by lipoteichoic acid polyisoprenyl-phosphate beta-N-acetylglucosaminyltransferase: csbB (BTB_c56310).
beta-GlcNAc-P-undecaprenol + Polyglycerolphosphate lipoteichoic acid => (DAG)1 (Glc)2 (GlcNAc)1 (Gro)2 (*)1 (P)2. n beta-GlcNAc-P-undecaprenol + Polyglycerolphosphate lipoteichoic acid <=> n di-trans,poly-cis-Undecaprenyl phosphate + G13185 (R12811). Catalysed by lipoteichoic acid glycosylation protein: BTB_c56300.
D-Alanine + (DAG)1 (Glc)2 (GlcNAc)1 (Gro)2 (*)1 (P)2 => (Ala)1 (DAG)1 (Glc)2 (GlcNAc)1 (Gro)2 (*)1 (P)2. ATP + D-Alanine + G13185 <=> AMP + Diphosphate + G13186 (R12812, EC 6.1.1.13). Catalysed by D-alanine--poly(phosphoribitol) ligase subunit 1: dltA (BTB_c14140); membrane protein involved in D-alanine export: dltB (BTB_c14130); D-alanine transfer protein: dltD1 (BTB_c14110), dltD2 (BTB_c29660); D-alanine--poly(phosphoribitol) ligase subunit 2: dltC (BTB_c14120).
D-Alanine + (DAG)1 (Gal)2 (Glc)1 (Gro)2 (*)1 (P)2 => (Ala)1 (DAG)1 (Gal)2 (Glc)1 (Gro)2 (*)1 (P)2. ATP + D-Alanine + G13192 <=> AMP + Diphosphate + G13193 (R12904, EC 6.1.1.13). Catalysed by D-alanine--poly(phosphoribitol) ligase subunit 1: dltA; membrane protein involved in D-alanine export: dltB; D-alanine transfer protein: dltD1, dltD2; D-alanine--poly(phosphoribitol) ligase subunit 2: dltC.
UDP-N-acetyl-D-glucosamine + di-trans,poly-cis-Undecaprenyl phosphate => N-Acetyl-alpha-D-glucosaminyl-diphospho-ditrans,octacis-undecaprenol. UDP-N-acetyl-D-glucosamine + di-trans,poly-cis-Undecaprenyl phosphate <=> N-Acetyl-alpha-D-glucosaminyl-diphospho-ditrans,octacis-undecaprenol + UMP (R12859, EC 2.7.8.33). Catalysed by UDP-GlcNAc:undecaprenyl-phosphate/decaprenyl-phosphate GlcNAc-1-phosphate transferase: tagO (BTB_c53920).
N-Acetyl-alpha-D-glucosaminyl-diphospho-ditrans,octacis-undecaprenol + UDP-N-acetyl-D-mannosamine => N-Acetyl-beta-D-mannosaminyl-(1->4)-N-acetyl-alpha-D-glucosaminyl-diphospho-ditrans,octacis-undecaprenol. UDP-N-acetyl-D-mannosamine + N-Acetyl-alpha-D-glucosaminyl-diphospho-ditrans,octacis-undecaprenol <=> N-Acetyl-beta-D-mannosaminyl-(1->4)-N-acetyl-alpha-D-glucosaminyl-diphospho-ditrans,octacis-undecaprenol + UDP (R06129, EC 2.4.1.187). Catalysed by N-acetylglucosaminyldiphosphoundecaprenol N-acetyl-beta-D-mannosaminyltransferase: tarA1 (BTB_c29880), tarA2 (BTB_c56190).
D-Alanine + alpha-Glycosylated WTA => (Ala)1 (Glc)1 (GlcNAc)1 (Gro)2 (ManNAc)1 (*)1 (P)2 (PP-Und)1. ATP + D-Alanine + alpha-Glycosylated WTA <=> AMP + Diphosphate + G13180 (R12863, EC 6.1.1.13). Catalysed by D-alanine--poly(phosphoribitol) ligase subunit 1: dltA; membrane protein involved in D-alanine export: dltB; D-alanine transfer protein: dltD1, dltD2; D-alanine--poly(phosphoribitol) ligase subunit 2: dltC.
D-Alanine + beta-Glycosylated WTA => (Ala)1 (Glc)1 (GlcNAc)1 (Gro)1 (ManNAc)1 (Rib-ol)2 (*)1 (P)3 (PP-Und)1. ATP + D-Alanine + beta-Glycosylated WTA <=> AMP + Diphosphate + G13171 (R12867, EC 6.1.1.13). Catalysed by D-alanine--poly(phosphoribitol) ligase subunit 1: dltA; membrane protein involved in D-alanine export: dltB; D-alanine transfer protein: dltD1, dltD2; D-alanine--poly(phosphoribitol) ligase subunit 2: dltC.
D-Alanine + alpha-O-GlcNAcylated WTA => (Ala)1 (GlcNAc)2 (Gro)2 (ManNAc)1 (Rib-ol)1 (*)1 (P)3 (PP-Und)1. ATP + D-Alanine + alpha-O-GlcNAcylated WTA <=> AMP + Diphosphate + G13175 (R12871, EC 6.1.1.13). Catalysed by D-alanine--poly(phosphoribitol) ligase subunit 1: dltA; membrane protein involved in D-alanine export: dltB; D-alanine transfer protein: dltD1, dltD2; D-alanine--poly(phosphoribitol) ligase subunit 2: dltC.
D-Alanine + beta-O-GlcNAcylated WTA => (Ala)1 (GlcNAc)2 (Gro)2 (ManNAc)1 (Rib-ol)1 (*)1 (P)3 (PP-Und)1. ATP + D-Alanine + beta-O-GlcNAcylated WTA <=> AMP + Diphosphate + G13177 (R12873, EC 6.1.1.13). Catalysed by D-alanine--poly(phosphoribitol) ligase subunit 1: dltA; membrane protein involved in D-alanine export: dltB; D-alanine transfer protein: dltD1, dltD2; D-alanine--poly(phosphoribitol) ligase subunit 2: dltC.
D-Alanine + (GlcNAc)2 (Gro)2 (ManNAc)1 (Rib-ol)1 (*)1 (P)3 (PP-Und)1 => (Ala)1 (GlcNAc)2 (Gro)2 (ManNAc)1 (Rib-ol)1 (*)1 (P)3 (PP-Und)1. ATP + D-Alanine + G13178 <=> AMP + Diphosphate + G13179 (R12875, EC 6.1.1.13). Catalysed by D-alanine--poly(phosphoribitol) ligase subunit 1: dltA; membrane protein involved in D-alanine export: dltB; D-alanine transfer protein: dltD1, dltD2; D-alanine--poly(phosphoribitol) ligase subunit 2: dltC.
UDP-D-glucose + 1,2-Diacyl-sn-glycerol => beta-Glc-DAG. UDP-D-glucose + 1,2-Diacyl-sn-glycerol <=> UDP + beta-Glc-DAG (R12898, EC 2.4.1.315). Catalysed by processive 1,2-diacylglycerol beta-glucosyltransferase: ugtP (BTB_c05070).
UDP-D-glucose + beta-Glc-DAG => Glc2-DAG. UDP-D-glucose + beta-Glc-DAG <=> UDP + Glc2-DAG (R12899, EC 2.4.1.315). Catalysed by processive 1,2-diacylglycerol beta-glucosyltransferase: ugtP.
Phosphatidylglycerol + Glc2-DAG => GroP-Glc2DAG. Phosphatidylglycerol + Glc2-DAG <=> 1,2-Diacyl-sn-glycerol + GroP-Glc2DAG (R12900, EC 2.7.8.20). Catalysed by lipoteichoic acid synthase: yqgS1 (BTB_c14590), ltaS (BTB_c30620), yqgS2 (BTB_c38380), yqgS3 (BTB_c54250).
Phosphatidylglycerol + GroP-Glc2DAG => Polyglycerolphosphate lipoteichoic acid. n Phosphatidylglycerol + GroP-Glc2DAG <=> n 1,2-Diacyl-sn-glycerol + Polyglycerolphosphate lipoteichoic acid (R12901). Catalysed by lipoteichoic acid synthase: yqgS1, ltaS, yqgS2, yqgS3.
Phosphatidylglycerol + GroP-Gal-Glc-DAG => Polyglycerolphosphate lipoteichoic acid. n Phosphatidylglycerol + GroP-Gal-Glc-DAG <=> n 1,2-Diacyl-sn-glycerol + Polyglycerolphosphate lipoteichoic acid (R12813). Catalysed by lipoteichoic acid synthase: yqgS1, ltaS, yqgS2, yqgS3.

Other genes on the map:
BTB_c06190: LytR family transcriptional regulator [K01005; EC 2.7.8.-]
BTB_c08720: transcription antiterminator, LytR family [K01005; EC 2.7.8.-]
BTB_c20400: LytR family transcriptional regulator [K01005; EC 2.7.8.-]
ecfY (BTB_c36670): EcfY [K01005; EC 2.7.8.-]
yvhJ (BTB_c53890): putative transcriptional regulator YvhJ [K01005; EC 2.7.8.-]
lytR (BTB_c54640): transcriptional regulator LytR [K01005; EC 2.7.8.-]

The pathway described above: Teichoic acid biosynthesis - Bacillus thuringiensis Bt407
KEGG pathway btg00552
Class: Metabolism > Glycan biosynthesis and metabolism
